Glycine, serine, alanine, and threonine metabolism in Salmonella enterica subsp enterica serovar Typhi str P stx 12
Subsystem of AGORA2 Salmonella enterica subsp enterica serovar Typhi str P stx 12, a genome-scale metabolic model of Salmonella enterica subsp enterica serovar Typhi str P stx 12, version 2.01. It holds 20 reactions and 37 genes.

1. aspartate kinase, irreversible
   L-aspartate + ATP -> 4-Phospho-L-aspartate + ADP  (cytosol)
   Genes: 1132507.4.1.peg or 1132507.4.3746.peg or 1132507.4.4419.peg

2. aspartate-semialdehyde dehydrogenase, EC 1.2.1.11
   L-Aspartate 4-semialdehyde + NADP+ + phosphate <-> 4-Phospho-L-aspartate + H+ + NADPH  (cytosol)
   Genes: 1132507.4.4266_2.peg
   MetaNetX MNXR832

3. Choline sulfate sulfohydrolase, EC 3.1.6.6
   Choline sulfate + H2O -> Choline + H+ + sulfate  (cytosol)
   Genes: STBHUCCB_RS24730
   MetaNetX MNXR1156

4. choline dehydrogenase, EC 1.1.1.-, 1.1.1.1
   Choline + NAD+ -> betaine aldehyde + H+ + NADH  (cytosol)
   Genes: STBHUCCB_RS07560 or STBHUCCB_RS08465 or WP_000864933.1 or WP_000787713.1
   Rhea 33054; KEGG R08557; MetaNetX MNXR96697

5. homoserine dehydrogenase (NADH), EC 1.1.1.3
   L-homoserine + NAD+ <-> L-Aspartate 4-semialdehyde + H+ + NADH  (cytosol)
   Genes: 1132507.4.1_1.peg or 1132507.4.3746_1.peg
   MetaNetX MNXR3044

6. homoserine dehydrogenase (NADPH), EC 1.1.1.3
   L-homoserine + NADP+ <-> L-Aspartate 4-semialdehyde + H+ + NADPH  (cytosol)
   Genes: 1132507.4.1.peg or 1132507.4.3746.peg
   MetaNetX MNXR3045

7. homoserine kinase, EC 2.7.1.39
   ATP + L-homoserine -> ADP + H+ + O-phosphonato-L-homoserine(2-)  (cytosol)
   Genes: 1132507.4.2_6.peg
   Rhea 13988; KEGG R01771; MetaNetX MNXR100737

8. Threonine Synthase, EC 4.2.3.1
   H2O + O-phosphonato-L-homoserine(2-) -> phosphate + L-threonine  (cytosol)
   Genes: 1132507.4.3.peg
   KEGG R01466; MetaNetX MNXR104846

9. Threonine aldolase
   L-threonine -> Acetaldehyde + Glycine  (cytosol)
   Genes: 1132507.4.2152.peg

10. glycine-cleavage complex, EC 1.4.4.2
   Glycine + H+ + Lipoylprotein -> S-Aminomethyldihydrolipoylprotein + CO2  (cytosol)
   Genes: STBHUCCB_RS15055
   MetaNetX MNXR55549

11. glycine cleavage complex, EC 2.1.2.10
   S-Aminomethyldihydrolipoylprotein + 5,6,7,8-Tetrahydrofolate -> Dihydrolipolprotein + 5,10-Methylenetetrahydrofolate + Ammonium  (cytosol)
   Genes: (STBHUCCB_RS15065 and STBHUCCB_RS15060) or (STBHUCCB_RS01815 or WP_001028592.1)
   MetaNetX MNXR82977

12. glycine-cleavage complex, EC 1.8.1.4
   Dihydrolipolprotein + NAD+ -> H+ + Lipoylprotein + NADH  (cytosol)
   Genes: (STBHUCCB_RS15060 and STBHUCCB_RS15055) or (unknown gene and STBHUCCB_RS15060 and unknown gene) or WP_000972986.1
   MetaNetX MNXR2572

13. Glycine Hydroxymethyltransferase, Reversible, EC 2.1.2.1
   L-serine + 5,6,7,8-Tetrahydrofolate <-> Glycine + H2O + 5,10-Methylenetetrahydrofolate  (cytosol)
   Genes: 1132507.4.331.peg or 1132507.4.3741.peg
   Rhea 15484; KEGG R00945; MetaNetX MNXR100142

14. glycine C-acetyltransferase irreversible
   Acetyl-CoA + Glycine -> L-2-amino-3-oxobutanoic acid + CoA  (cytosol)
   Genes: 1132507.4.4074_4.peg

15. L-threonine dehydrogenase, EC 1.1.1.103
   NAD+ + L-threonine -> L-2-amino-3-oxobutanoic acid + H+ + NADH  (cytosol)
   Genes: 1132507.4.4075.peg
   MetaNetX MNXR69968

16. L-Threonine Deaminase, EC 4.3.1.19
   L-threonine -> 2-Oxobutanoate + Ammonium  (cytosol)
   Genes: 1132507.4.2077_1.peg or 1132507.4.2078_1.peg or 1132507.4.3397_2.peg or 1132507.4.3627_3.peg
   KEGG R00996; MetaNetX MNXR104714

17. O-carbamoyl-L-serine ammonia-lyase (decarboxylating; pyruvate-forming)
   H2O + H+ + O-Carbamoyl-L-serine <-> CO2 + 2 Ammonium + Pyruvate  (cytosol)
   Genes: WP_000443204.1 or WP_000626388.1 or WP_000624274.1

18. Phosphoserine Transaminase, EC 2.6.1.52
   3-phosphonatooxypyruvate(3-) + L-glutamate -> 2-Oxoglutarate + O-Phospho-L-serine  (cytosol)
   Genes: 1132507.4.2108_2.peg
   Rhea 14332; KEGG R04173; MetaNetX MNXR103225

19. Phosphoserine Phosphatase (L-Serine), EC 3.1.3.3
   H2O + O-Phospho-L-serine -> phosphate + L-serine  (cytosol)
   Genes: 1132507.4.4932_4.peg or 1132507.4.4933_4.peg or 1132507.4.714_4.peg
   Rhea 21211; KEGG R00582; MetaNetX MNXR103260

20. d_Serine deaminase, EC 4.3.1.18
   D-serine -> Ammonium + Pyruvate  (cytosol)
   Genes: STBHUCCB_RS18895 or WP_000427786.1
   MetaNetX MNXR84189